A KEGG organism pathway
Organism: Enterobacter hormaechei subsp. steigerwaltii (Prokaryotes > Bacteria > Enterobacteria > Enterobacter)
Genes are placed on KEGG's reference pathway by orthology. The organism may not use every step.

Genes:
* rnc (LI62_18200): ribonuclease III [K03685; EC 3.1.26.3]
* LI62_02510: oligoribonuclease [K13288; EC 3.1.-.-]

This pathway is Ribosome biogenesis in eukaryotes - Enterobacter hormaechei subsp. steigerwaltii.
KEGG pathway ecly03008
Class: Genetic Information Processing > Translation

Ribosomes are the cellular factories responsible for making proteins. In eukaryotes, ribosome biogenesis involves the production and correct assembly of four rRNAs and about 80 ribosomal proteins. It requires hundreds of factors not present in the mature particle. In the absence of these proteins, ribosome biogenesis is stalled and cell growth is terminated even under optimal growth conditions. The primary pre-rRNA transcript is assembled into the 90S pre-ribosome, which contains both 40S and 60S assembly factors. Within this complex, the pre-rRNA is cleaved. pre-60S ribosomes are subjected to several sequential processing steps in the nucleoplasm involving numerous assembly intermediates before it is exported to the cytoplasm and matured into the 60S ribosomal subunit. The pre-40S ribosome is matured to the small ribosomal subunit in the cytoplasm by cleavage.
